cl2-3c_transposed_filled_constrained (YahyaFarooqi/AntiGEM): Amino acids and related molecules
Organism: Bacillus subtilis subsp. subtilis str. 168
12 reactions and 11 genes.
The model file names no subsystems; reactions are grouped by the subsystem or pathway that their identifiers have in BiGG, VMH, KEGG or MetaCyc, so a group may be only a fragment of its pathway.

- L-Arginine + ATP → ADP + L Arginine phosphate + H+ in the cytosol. ATPL arginine N phosphotransferase (EC 2.7.3.3), no gene assigned. Rhea 22943, 22941; KEGG R00554; MetaNetX MNXR95943. Closed in the default model.
- Acetyl-CoA + H2O + 2,3,4,5-Tetrahydrodipicolinate → N Acetyl L 2 amino 6 oxopimelate + CoA in the cytosol. Tetrahydrodipicolinate acetyltransferase (EC 2.3.1.-, 2.3.1.89), encoded by dapH. Rhea 13086, 13085; KEGG R04364; MetaNetX MNXR95864.
- N Acetyl L 2 amino 6 oxopimelate + L-Glutamate → N6 Acetyl LL 2 6 diaminopimelate + 2-Oxoglutarate in the cytosol. Acetyl L L diaminopimelate aminotransferase, encoded by dapX. MetaNetX MNXR95903.
- N6 Acetyl LL 2 6 diaminopimelate + H2O → LL-2,6-Diaminoheptanedioate + Acetate in the cytosol. N6 acetyl LL 2 6 diaminoheptanedioate amidohydrolase, encoded by dapI. MetaNetX MNXR95477.
- H2O + S 3 Hydroxyisobutyryl CoA → 3-Hydroxy-2-methylpropanoate + CoA + 2 H+ in the cytosol. 3 hydroxyisobutyryl CoA hydrolase (EC 3.1.2.4), no gene assigned. MetaNetX MNXR137943. Closed in the default model.
- 3-Hydroxy-2-methylpropanoate + NAD+ → 2-Methyl-3-oxopropanoate + H+ + NADH in the cytosol. 3 hydroxyisobutyrate dehydrogenase, encoded by yfjR. MetaNetX MNXR100632. Closed in the default model.
- L-Glutamine + 5-[(5-phospho-1-deoxyribulos-1-ylamino)methylideneamino]-1-(5-phosphoribosyl)imidazole-4-carboxamide → 5-Amino-1-(5-Phospho-D-ribosyl)imidazole-4-carboxamide + D-erythro-1-(Imidazol-4-yl)glycerol 3-phosphate + L-Glutamate + 2 H+ in the cytosol. Imidazole glycerol 3 phosphate synthase (EC 4.1.3.-, 2.4.2.-), encoded by hisF. Rhea 24796, 24794; KEGG R04558; MetaNetX MNXR100811.
- D-erythro-1-(Imidazol-4-yl)glycerol 3-phosphate + H+ → H2O + 3-(Imidazol-4-yl)-2-oxopropyl phosphate in the cytosol. Imidazoleglycerol phosphate dehydratase (EC 4.2.1.19), encoded by hisB. Rhea 11041, 11043; KEGG R03457; MetaNetX MNXR100813.
- L-Glutamate + 3-(Imidazol-4-yl)-2-oxopropyl phosphate → 2-Oxoglutarate + H+ + L-Histidinol phosphate in the cytosol. Histidinol phosphate transaminase (EC 2.6.1.9), encoded by hisH or hisC. Rhea 23747, 23745; KEGG R03243; MetaNetX MNXR95852.
- N2-Acetyl-L-ornithine + L-Glutamate → N-Acetyl-L-glutamate + L Ornithine in the cytosol. Ornithine transacetylase (EC 2.3.1.35), encoded by argJ. Rhea 15349, 15350; KEGG R02282; MetaNetX MNXR102221.
- Carbamoyl phosphate + L Ornithine → L-Citrulline + H+ + Phosphate in the cytosol. Ornithine carbamoyltransferase (EC 2.1.3.3), encoded by argF. Rhea 19514, 19516; KEGG R01398; MetaNetX MNXR102137.
- H2O + H+ + 1-(5-Phosphoribosyl)-AMP → 1-(5-Phosphoribosyl)-5-[(5-phosphoribosylamino)methylideneamino]imidazole-4-carboxamide in the cytosol. Phosphoribosyl AMP cyclohydrolase (EC 3.5.4.19), encoded by hisIE. Rhea 20049, 20050; KEGG R04037; MetaNetX MNXR103154.